# Sulfur metabolism - Clostridium sp. SY8519
KEGG pathway cls00920
Organism: Clostridium sp. SY8519 (Prokaryotes > Bacteria > Clostridia > Clostridium)
Genes are placed on KEGG's reference pathway by orthology. The organism may not use every step.
Class: Metabolism > Energy metabolism

Sulfur is an essential element for life and the metabolism of organic sulfur compounds plays an important role in the global sulfur cycle. Sulfur occurs in various oxidation states ranging from +6 in sulfate to -2 in sulfide (H2S). Sulfate reduction can occur in both an energy consuming assimilatory pathway and an energy producing dissimilatory pathway. The assimilatory pathway, which is found in a wide range of organisms, produces reduced sulfur compounds for the biosynthesis of S-containing amino acids and does not lead to direct excretion of sulfide. In the dissimilatory pathway, which is restricted to obligatory anaerobic bacterial and archaeal lineages, sulfate (or sulfur) is the terminal electron acceptor of the respiratory chain producing large quantities of inorganic sulfide. Both pathways start from the activation of sulfate by reaction with ATP to form adenylyl sulfate (APS). In the assimilatory pathway APS is converted to 3'-phosphoadenylyl sulfate (PAPS) and then reduced to sulfite, and sulfite is further reduced to sulfide by the assimilatory sulfite reductase. In the dissimilatory pathway APS is directly reduced to sulfite, and sulfite is further reduced to sulfide by the dissimilatory sulfite reductase. The capacity for oxidation of sulfur is quite widespread among bacteria and archaea, comprising phototrophs and chemolithoautotrophs. The SOX (sulfur-oxidation) system is a well-known sulfur oxidation pathway and is found in both photosynthetic and non-photosynthetic sulfur-oxidizing bacteria. Green sulfur bacteria and purple sulfur bacteria carry out anoxygenic photosynthesis with reduced sulfur compounds such as sulfide and elemental sulfur, as well as thiosulfate (in some species with the SOX system), as the electron donor for photoautotrophic growth. In some chemolithoautotrophic sulfur oxidizers (such as Thiobacillus denitrificans), it has been suggested that dissimilatory sulfur reduction enzymes operate in the reverse direction, forming a sulfur oxidation pathway from sulfite to APS and then to sulfate.

Cysteine biosynthesis, serine => cysteine (module M00021, complete in this genome):
1. L-Serine => O-Acetyl-L-serine. L-Serine + Acetyl-CoA <=> O-Acetyl-L-serine + CoA (R00586, EC 2.3.1.30). Catalysed by serine O-acetyltransferase: CysE (CXIVA_25440), CXIVA_24480.
2. O-Acetyl-L-serine + Hydrogen sulfide => L-Cysteine. O-Acetyl-L-serine + Hydrogen sulfide <=> L-Cysteine + Acetate (R00897, EC 2.5.1.47). Catalysed by cysteine synthase: CXIVA_00450.

Further reactions:
- Sulfate <=> Adenylyl sulfate. ATP + Sulfate <=> Diphosphate + Adenylyl sulfate (R00529, EC 2.7.7.4). Catalysed by bifunctional enzyme CysN/CysC: CysN (CXIVA_02080); sulfate adenylyltransferase subunit 1: CysN (CXIVA_15160); sulfate adenylyltransferase subunit 2: CXIVA_17640, CXIVA_15150.
- Adenylyl sulfate => 3'-Phosphoadenylyl sulfate. ATP + Adenylyl sulfate <=> ADP + 3'-Phosphoadenylyl sulfate (R00509, EC 2.7.1.25). Catalysed by bifunctional enzyme CysN/CysC: CysN.
- Sulfite <=> Hydrogen sulfide. Hydrogen sulfide + 3 NADP+ + 3 H2O <=> Sulfite + 3 NADPH + 3 H+ (R00858, EC 1.8.1.2). Catalysed by anaerobic sulfite reductase subunit C: CXIVA_19460, CXIVA_15180; anaerobic sulfite reductase subunit A: CXIVA_19440, CXIVA_00490; anaerobic sulfite reductase subunit B: CXIVA_19450, CXIVA_00480.
- Adenylyl sulfate <=> Sulfite. AMP + Sulfite + FAD <=> Adenylyl sulfate + FADH2 (R08553, EC 1.8.99.2). Catalysed by adenylylsulfate reductase, subunit A: CXIVA_15130; adenylylsulfate reductase, subunit B: CXIVA_15140.
- 3'-Phosphoadenylyl sulfate => Adenylyl sulfate. 3'-Phosphoadenylyl sulfate + H2O <=> Adenylyl sulfate + Orthophosphate (R00508, EC 3.1.3.7). Catalysed by bifunctional oligoribonuclease and PAP phosphatase NrnA: CXIVA_23350.
- Sulfite <=> Hydrogen sulfide. Sulfite + 3 NADH + 3 H+ <=> Hydrogen sulfide + 3 NAD+ + 3 H2O (R10146). Catalysed by anaerobic sulfite reductase subunit C: CXIVA_19460, CXIVA_15180; anaerobic sulfite reductase subunit A: CXIVA_19440, CXIVA_00490; anaerobic sulfite reductase subunit B: CXIVA_19450, CXIVA_00480.
- Sulfite => Sulfate. Sulfite + Quinone + H2O <=> Sulfate + Hydroquinone (R11487, EC 1.8.5.6). Catalysed by sulfite dehydrogenase (quinone) subunit SoeB: CXIVA_05710.
- Dimethyl sulfoxide => Dimethyl sulfide. Dimethyl sulfide + Menaquinone + H2O <=> Dimethyl sulfoxide + Menaquinol (R09501, EC 1.8.5.3). Catalysed by dimethyl sulfoxide reductase iron-sulfur subunit: HybA (CXIVA_23950); anaerobic dimethyl sulfoxide reductase subunit A: BisC (CXIVA_23960).
- L-Homoserine => O-Succinyl-L-homoserine. Succinyl-CoA + L-Homoserine <=> CoA + O-Succinyl-L-homoserine (R01777, EC 2.3.1.46). Catalysed by homoserine O-succinyltransferase/O-acetyltransferase: CXIVA_09140.

Compounds on the reference map, across all species:
Acetate; Succinate; 3'-Phosphoadenylyl sulfate; Adenosine 3',5'-bisphosphate; Sulfate; L-Serine; Acetaldehyde; Sulfur; Sulfite; L-Cysteine; L-Homocysteine; Adenylyl sulfate; Taurine; L-Homoserine; Hydrogen sulfide; Thiosulfate; Methanethiol; Dimethyl sulfide; O-Acetyl-L-serine; O-Succinyl-L-homoserine; Trithionate; Tetrathionate; 2-(Methylthio)ethanesulfonate; S,S-Dimethyl-beta-propiothetin; 3-(Methylthio)propanoate; Dimethyl sulfone; Dimethyl sulfoxide; Methanesulfonic acid; Alkanesulfonate; S-Sulfanylglutathione; Polysulfide; 3-(Methylthio)propanoyl-CoA; 3-(Methylthio)acryloyl-CoA; Protein-trisulfide

Modules complete in this genome:
- Cysteine biosynthesis, serine => cysteine (M00021)

Related pathways:
- Glycine, serine and threonine metabolism; Cysteine and methionine metabolism; Methane metabolism; Other carbon fixation pathways
